# Ubiquinone and other terpenoid-quinone biosynthesis - Chryseobacterium sp.
KEGG pathway chra00130
Organism: Chryseobacterium sp. (Prokaryotes > Bacteria > Bacteroidota > Chryseobacterium)
Projected from a reference pathway through KEGG orthologs, so not all of it need apply to this organism.
Only part of this genome's gene assignments is listed here.
Class: Metabolism > Metabolism of cofactors and vitamins

[Menaquinone biosynthesis, chorismate (+ polyprenyl-PP) => menaquinol (module M00116, partly present)]
Step 1: Chorismate <=> Isochorismate (R01717, EC 5.4.4.2). Catalysed by isochorismate synthase: F7R58_04070.
Step 2: Isochorismate => 2-Succinyl-5-enolpyruvyl-6-hydroxy-3-cyclohexene-1-carboxylate. Isochorismate + 2-Oxoglutarate <=> 2-Succinyl-5-enolpyruvyl-6-hydroxy-3-cyclohexene-1-carboxylate + CO2 (R08165, EC 2.2.1.9). Catalysed by 2-succinyl-5-enolpyruvyl-6-hydroxy-3-cyclohexene-1-carboxylate synthase: menD (F7R58_11895).
Step 3: 2-Succinyl-5-enolpyruvyl-6-hydroxy-3-cyclohexene-1-carboxylate => (1R,6R)-6-Hydroxy-2-succinylcyclohexa-2,4-diene-1-carboxylate. Reaction R08166.
Step 4: (1R,6R)-6-Hydroxy-2-succinylcyclohexa-2,4-diene-1-carboxylate => 2-Succinylbenzoate. 2-Succinylbenzoate + H2O <=> (1R,6R)-6-Hydroxy-2-succinylcyclohexa-2,4-diene-1-carboxylate (R04031, EC 4.2.1.113). Catalysed by o-succinylbenzoate synthase: F7R58_07010.
Step 5: 2-Succinylbenzoate => 2-Succinylbenzoyl-CoA. ATP + 2-Succinylbenzoate + CoA <=> AMP + Diphosphate + 2-Succinylbenzoyl-CoA (R04030, EC 6.2.1.26). Catalysed by o-succinylbenzoate---CoA ligase: F7R58_10470.
Step 6: 2-Succinylbenzoyl-CoA <=> 1,4-Dihydroxy-2-naphthoyl-CoA. 2-Succinylbenzoyl-CoA <=> 1,4-Dihydroxy-2-naphthoyl-CoA + H2O (R07263, EC 4.1.3.36). Catalysed by naphthoate synthase: F7R58_05905.
Step 7: 1,4-Dihydroxy-2-naphthoyl-CoA => 1,4-Dihydroxy-2-naphthoate. 1,4-Dihydroxy-2-naphthoyl-CoA + H2O <=> 1,4-Dihydroxy-2-naphthoate + CoA (R07262, EC 3.1.2.28). Catalysed by 1,4-dihydroxy-2-naphthoyl-CoA hydrolase: F7R58_04075.
Step 8: 1,4-Dihydroxy-2-naphthoate + all-trans-Polyprenyl diphosphate => Demethylmenaquinol. all-trans-Polyprenyl diphosphate + 1,4-Dihydroxy-2-naphthoate <=> Demethylmenaquinol + Diphosphate + CO2 (R10757, EC 2.5.1.74). Catalysed by 1,4-dihydroxy-2-naphthoate polyprenyltransferase: menA (F7R58_05920).
Step 9: Demethylmenaquinol => Menaquinol. Demethylmenaquinol + S-Adenosyl-L-methionine <=> Menaquinol + S-Adenosyl-L-homocysteine (R09736, EC 2.1.1.163). Catalysed by demethylmenaquinone methyltransferase / 2-methoxy-6-polyprenyl-1,4-benzoquinol methylase: ubiE (F7R58_04850).

[Further reactions]
* 2-Methoxy-6-all-trans-polyprenyl-1,4-benzoquinol => 5-Methoxy-2-methyl-3-(all-trans-polyprenyl)benzene-1,4-diol. S-Adenosyl-L-methionine + 2-Methoxy-6-all-trans-polyprenyl-1,4-benzoquinol <=> S-Adenosyl-L-homocysteine + 5-Methoxy-2-methyl-3-(all-trans-polyprenyl)benzene-1,4-diol (R09737, EC 2.1.1.201). Catalysed by demethylmenaquinone methyltransferase / 2-methoxy-6-polyprenyl-1,4-benzoquinol methylase: ubiE.
* 3-(4-Hydroxyphenyl)pyruvate => Homogentisate. 3-(4-Hydroxyphenyl)pyruvate + Oxygen <=> Homogentisate + CO2 (R02521, EC 1.13.11.27). Catalysed by 4-hydroxyphenylpyruvate dioxygenase: hppD (F7R58_06925).
* 2-Polyprenyl-6-methoxy-1,4-benzoquinone + S-Adenosyl-L-methionine <=> 2-Polyprenyl-3-methyl-6-methoxy-1,4-benzoquinone + S-Adenosyl-L-homocysteine (R08774). Catalysed by demethylmenaquinone methyltransferase / 2-methoxy-6-polyprenyl-1,4-benzoquinol methylase: ubiE.
